Oscillatoria-nigro-viridis (paromita98/RECONSTRUCTION-OF-GENOME-SCALE-METABOLIC-MODEL): UDP-alpha-D-glucose biosynthesis I
Organism: an organism or community that the file does not name
6 reactions.

1. UTP:alpha-D-glucose-1-phosphate uridylyltransferase, EC 2.7.7.64, 2.7.7.9
   UTP + Glucose-1-phosphate <=> PPi + UDP-glucose  (cytosol)
   MetaNetX MNXR100022

2. alpha-D-Glucose 1-phosphate 1,6-phosphomutase, EC 5.4.2.2, 2.7.5.1
   Glucose-1-phosphate <=> D-glucose-6-phosphate  (cytosol)
   KEGG R08639; MetaNetX MNXR102548

3. D-Ribose 1,5-phosphomutase, EC 5.4.2.2, 2.7.5.1
   Ribose 1-phosphate <=> ribose-5-phosphate  (cytosol)
   MetaNetX MNXR106810

4. alpha-D-Hexose 1-phosphate 1,6-phosphomutase, EC 5.4.2.2, 2.7.5.1
   alpha-D-Hexose 1-phosphate <=> alpha-D-Hexose 6-phosphate  (cytosol)
   KEGG R03319; MetaNetX MNXR108091

5. alpha-D-glucose 1,6-phosphomutase, EC 5.4.2.2, 2.7.5.1
   Glucose-1-phosphate <=> beta-D-Glucose 6-phosphate  (cytosol)

6. D-Ribose 1,5-phosphomutase, EC 5.4.2.2, 2.7.5.1
   Ribose 1-phosphate <=> alpha-D-Ribose 5-phosphate  (cytosol)